A KEGG organism pathway
Organism: Francisella philomiragia subsp. philomiragia ATCC 25017 (Prokaryotes > Bacteria > other Gammaproteobacteria > Francisella)
Genes are placed on KEGG's reference pathway by orthology. The organism may not use every step.

## Genes
  Fphi_R0042: 16S ribosomal RNA [K01977]
  Fphi_R0043: 16S ribosomal RNA [K01977]
  Fphi_R0046: 16S ribosomal RNA [K01977]
  Fphi_R0041: 23S ribosomal RNA [K01980]
  Fphi_R0044: 23S ribosomal RNA [K01980]
  Fphi_R0047: 23S ribosomal RNA [K01980]
  Fphi_R0040: 5S ribosomal RNA [K01985]
  Fphi_R0045: 5S ribosomal RNA [K01985]
  Fphi_R0048: 5S ribosomal RNA [K01985]
  Fphi_0665: 30S ribosomal protein S1 [K02945]
  Fphi_0598: 30S ribosomal protein S2 [K02967]
  Fphi_0580: 30S ribosomal protein S3 [K02982]
  Fphi_0564: 30S ribosomal protein S4 [K02986]
  Fphi_0570: 30S ribosomal protein S5 [K02988]
  Fphi_1684: 30S ribosomal protein S6 [K02990]
  Fphi_0589: 30S ribosomal protein S7 [K02992]
  Fphi_0573: ribosomal protein S8 [K02994]
  Fphi_1398: 30S ribosomoal protein S9 [K02996]
  Fphi_0587: ribosomal protein S10 [K02946]
  Fphi_0565: 30S ribosomal protein S11 [K02948]
  Fphi_0590: 30S ribosomal protein S12 [K02950]
  Fphi_0566: 30S ribosomal protein S13 [K02952]
  Fphi_0574: 30S ribosomal protein S14 [K02954]
  Fphi_0233: 30S ribosomal protein S15 [K02956]
  Fphi_1052: 30S ribosomal protein S16 [K02959]
  Fphi_0578: 30S ribosomal protein S17 [K02961]
  Fphi_1685: 30S ribosomal protein S18 [K02963]
  Fphi_0582: 30S ribosomal protein S19 [K02965]
  Fphi_0721: ribosomal protein S20 [K02968]
  Fphi_0363: 30S ribosomal protein S21 [K02970]
  Fphi_1612: ribosomal protein S21 [K02970]
  Fphi_1701: 30S ribosomal protein S21 [K02970]
  Fphi_1043: 50S ribosomal protein L1 [K02863]
  Fphi_0583: 50S ribosomal protein L2 [K02886]
  Fphi_0586: 50S ribosomal protein L3 [K02906]
  Fphi_0585: 50S ribosomal protein L4 [K02926]
  Fphi_0575: 50S ribosomal protein L5 [K02931]
  Fphi_0572: 50S ribosomal protein L6 [K02933]
  Fphi_1686: ribosomal protein L9 [K02939]
  Fphi_1044: 50S ribosomal protein L10 [K02864]
  Fphi_1042: ribosomal protein L11 [K02867]
  Fphi_1045: 50S ribosomal protein L7/L12 [K02935]
  Fphi_1399: 50S ribosomal protein L13 [K02871]
  Fphi_0577: 50S ribosomal protein L14 [K02874]
  Fphi_0568: 50S ribosomal protein L15 [K02876]
  Fphi_0579: 50S ribosomal protein L16 [K02878]
  Fphi_0562: 50S ribosomal protein L17 [K02879]
  Fphi_0571: 50S ribosomal protein L18 [K02881]
  Fphi_1055: 50S ribosomal protein L19 [K02884]
  Fphi_0107: ribosomal protein L20 [K02887]
  Fphi_0146: ribosomal protein L21 [K02888]
  Fphi_0581: 50S ribosomal protein L22 [K02890]
  Fphi_0584: 50S ribosomal protein L23 [K02892]
  Fphi_0576: 50S ribosomal protein L24 [K02895]
  Fphi_1580: 50S ribosomal protein L25 [K02897]
  Fphi_0145: ribosomal protein L27 [K02899]
  Fphi_0492: 50S ribosomal protein L28 [K02902]
  Fphi_1925: 50S ribosomal protein L29 [K02904]
  Fphi_0569: 50S ribosomal protein L30 [K02907]
  Fphi_0542: ribosomal protein L31 [K02909]
  Fphi_1353: 50S ribosomal protein L32 [K02911]
  Fphi_0493: 50S ribosomal protein L33 [K02913]
  Fphi_0757: 50S ribosomal protein L34 [K02914]
  Fphi_0108: 50S ribosomal protein L35 [K02916]

This pathway is Ribosome - Francisella philomiragia subsp. philomiragia ATCC 25017.
KEGG pathway fph03010
Class: Genetic Information Processing > Translation
